One subsystem of ModelinRefCondition_dgdg160_c (bgoli/cbmpy-dev), a genome-scale metabolic model of an organism or community that the file does not name: 3 reactions.
The model file names no subsystems; reactions are grouped by the subsystem or pathway that their identifiers have in BiGG, VMH, KEGG or MetaCyc, so a group may be only a fragment of its pathway.

1. 2C-methyl-D-erythritol 2,4 cyclodiphosphate dehydratase
   Nicotinamide adenine dinucleotide phosphate - reduced + 2-C-methyl-D-erythritol 2,4-cyclodiphosphate → H2O + Nicotinamide adenine dinucleotide phosphate + 1-hydroxy-2-methyl-2-(E)-butenyl 4-diphosphate  (cytosol)

2. 1-hydroxy-2-methyl-2-(E)-butenyl 4-diphosphate reductase (ipdp), EC 1.17.1.2
   H+ + Nicotinamide adenine dinucleotide phosphate - reduced + 1-hydroxy-2-methyl-2-(E)-butenyl 4-diphosphate → H2O + Nicotinamide adenine dinucleotide phosphate + Isopentenyl diphosphate  (cytosol)

3. 1-hydroxy-2-methyl-2-(E)-butenyl 4-diphosphate reductase (dmpp), EC 1.17.1.2
   H+ + Nicotinamide adenine dinucleotide phosphate - reduced + 1-hydroxy-2-methyl-2-(E)-butenyl 4-diphosphate → H2O + Nicotinamide adenine dinucleotide phosphate + Dimethylallyl diphosphate  (cytosol)

Subsystem: Terpenoid backbone biosynthesis